One subsystem of Solanum_tuberosum_SEED_model (dengxiao01/model_contorl), a genome-scale metabolic model of Solanum tuberosum: 5 reactions and 9 genes.
The model file names no subsystems; reactions are grouped by the subsystem or pathway that their identifiers have in BiGG, VMH, KEGG or MetaCyc, so a group may be only a fragment of its pathway.

1. acyl coa transferase (c18:1(c9)), EC 6.2.1.3
   ATP + CoA + Oleate → PPi + AMP + H+ + cis-octadec-9-enoyl-coa  (endoplasmic_Reticulum_0)
   Genes: PGSC0003DMT400023374 or PGSC0003DMT400002337 or PGSC0003DMT400064817 or PGSC0003DMT400000613 or PGSC0003DMT400000868

2. acyl coa transferase (c18:1(c9)), EC 6.2.1.3
   ATP + CoA + Oleate → PPi + AMP + H+ + cis-octadec-9-enoyl-coa  (peroxisome_0)
   Genes: PGSC0003DMT400023374 or PGSC0003DMT400002337 or PGSC0003DMT400064817 or PGSC0003DMT400000613 or PGSC0003DMT400000868

3. RXN-7903, EC 1.14.19.2
   O2 + Stearoyl-[acyl-carrier protein] + Reduced-ferredoxins ⇌ 2 H2O + O-(S-(9Z)-octadecenoylpantetheine-4'-phosphoryl)-L-serine residue + Oxidized-ferredoxins  (stroma_0)
   Genes: PGSC0003DMT400042118 or PGSC0003DMT400041874 or PGSC0003DMT400002555

4. oleoyl acyl carrier protein hydrolase d0, EC 3.1.2.14
   H2O + H+ + O-(S-(9Z)-octadecenoylpantetheine-4'-phosphoryl)-L-serine residue ⇌ Oleate + ACP  (stroma_0)
   Genes: PGSC0003DMT400051951

5. acyl coa transferase (c18:1(c9)), EC 6.2.1.3
   ATP + CoA + Oleate → PPi + AMP + H+ + cis-octadec-9-enoyl-coa  (stroma_0)
   Genes: PGSC0003DMT400023374 or PGSC0003DMT400002337 or PGSC0003DMT400064817 or PGSC0003DMT400000613 or PGSC0003DMT400000868

Subsystem: oleate biosynthesis I (plants)